One subsystem of 1538295.0 (lanl/friendlyNets), a genome-scale metabolic model of Aquabacterium sp. NJ1: 4 reactions and 7 genes.
The model file names no subsystems; reactions are grouped by the subsystem or pathway that their identifiers have in BiGG, VMH, KEGG or MetaCyc, so a group may be only a fragment of its pathway.

1. AMP,sulfite:acceptor oxidoreductase (adenosine-5'-phosphosulfate-forming), EC 1.8.99.2
   APS + FADH2 → FAD + AMP + 2 H+ + Sulfite  (cytosol)
   Genes: KGM40946.1 and KGM40945.1

2. thiosulfate:cyanide sulfurtranserase, EC 2.8.1.1
   HCN + H2S2O3 ⇌ Thiocyanate + H+ + Sulfite  (cytosol)
   Genes: KGM40670.1

3. hydrogen-sulfide:NADP+ oxidoreductase, EC 1.8.1.2, 1.8.2.2
   3 H2O + 3 NADP + H2S ⇌ 3 NADPH + 3 H+ + Sulfite  (cytosol)
   Genes: KGM41645.1

4. adenosine 3',5'-bisphosphate,sulfite:oxidized-thioredoxin oxidoreductase (3'-phosphoadenosine-5'-phosphosulfate -forming), EC 1.8.4.8
   3-phosphoadenylylsulfate + trdrd → Adenosine 3-5-bisphosphate + H+ + Sulfite + trdox  (cytosol)
   Genes: KGM42432.1 or KGM39222.1 or KGM39101.1

Genes: KGM40946.1, KGM40945.1, KGM40670.1, KGM42432.1, KGM39222.1, KGM39101.1, KGM41645.1

Subsystem: Sulfur metabolism